filtered-Reactions.tbl (DriesClose/Validation-PaRMMoSaHN): TCA cycle VIII (Chlamydia)
Organism: an organism or community that the file does not name
8 reactions and 5 genes.

- 2-Oxoglutarate + L-Aspartate <-> L-Glutamate + Oxaloacetate in the cytosol. L-Aspartate:2-oxoglutarate aminotransferase (EC 2.6.1.1), encoded by HFBJIN_21080 or HFBJIN_22180. KEGG R00355; MetaNetX MNXR96079.
- 2-Oxoglutarate + L-Phenylalanine <-> L-Glutamate + Phenylpyruvate in the cytosol. L-Phenylalanine:2-oxoglutarate aminotransferase (EC 2.6.1.1, 2.6.1.57, 2.6.1.27), encoded by HFBJIN_21080 or HFBJIN_22180. MetaNetX MNXR102631.
- 2-Oxoglutarate + L-Tyrosine <-> L-Glutamate + p-hydroxyphenylpyruvate in the cytosol. L-Tyrosine:2-oxoglutarate aminotransferase (EC 2.6.1.1), encoded by HFBJIN_21080 or HFBJIN_22180. KEGG R00734; MetaNetX MNXR105000.
- 2-Oxoglutarate + L-Cysteine <-> L-Glutamate + Mercaptopyruvate in the cytosol. L-Cysteine:2-oxoglutarate aminotransferase (EC 2.6.1.1), encoded by HFBJIN_21080 or HFBJIN_22180. KEGG R00895, R00896; MetaNetX MNXR96990.
- 2-Oxoglutarate + L-Cysteate <-> L-Glutamate + 3-Sulfopyruvate in the cytosol. L-Cysteate:2-oxoglutarate aminotransferase (EC 2.6.1.1), encoded by HFBJIN_21080 or HFBJIN_22180. KEGG R02433; MetaNetX MNXR95161.
- 2-Oxoglutarate + 3-Sulfinoalanine <-> L-Glutamate + 3-Sulfinopyruvate in the cytosol. 3-Sulfino-L-alanine:2-oxoglutarate aminotransferase (EC 2.6.1.1), encoded by HFBJIN_21080 or HFBJIN_22180. KEGG R02619; MetaNetX MNXR107620.
- 2-Oxoglutarate + (2S,4R)-2-amino-4-hydroxypentanedioate <-> L-Glutamate + (2R)-2-hydroxy-4-oxopentanedioate in the cytosol. L-erythro-4-Hydroxyglutamate:2-oxoglutarate aminotransferase (EC 2.6.1.1), encoded by HFBJIN_21080 or HFBJIN_22180.
- L-Malate <-> H2O + Fumarate in the cytosol. (S)-malate hydro-lyase (fumarate-forming) (EC 4.2.1.2), encoded by HFBJIN_12180 or HFBJIN_16740 or HFBJIN_16900. KEGG R01082; MetaNetX MNXR99705.

Genes: HFBJIN_21080, HFBJIN_22180, HFBJIN_12180, HFBJIN_16740, HFBJIN_16900